Agrobacterium tumefaciens str. C58 SEED model (migp11/consistency-analysis): Catechol branch of beta-ketoadipate pathway
Organism: Agrobacterium fabrum str. C58
3 reactions and 7 genes.

1. 4-Carboxymethylbut-3-en-4-olide enol-lactonohydrolase (rxn02144), EC 3.1.1.24
   H2O + 3-oxoadipate-enol-lactone => H+ + 3-Oxoadipate  (cytosol)
   Genes: (peg.3812) or (peg.4363) or (peg.4709)

2. Succinyl-CoA:3-oxoadipate CoA-transferase (rxn02143), EC 2.8.3.6
   Succinyl-CoA + 3-Oxoadipate <=> Succinate + 3-Oxoadipyl-CoA  (cytosol)
   Genes: peg.4368 and peg.4369

3. 2,5-Dihydro-5-oxofuran-2-acetate lyase (decyclizing) (rxn02782), EC 5.5.1.1
   Muconolactone <=> H+ + cis,cis-Muconate  (cytosol)
   Genes: (peg.2696) or (peg.5103)

Genes: peg.4368, peg.4369, peg.3812, peg.4363, peg.4709, peg.2696, peg.5103